KBase model GCF_000192745.1: Thiamine metabolism
Organism: Polymorphum gilvum SL003B-26A1
7 reactions and 7 genes.
The model file names no subsystems; reactions are grouped by the subsystem or pathway that their identifiers have in BiGG, VMH, KEGG or MetaCyc, so a group may be only a fragment of its pathway.

- ATP + Toxopyrimidine <-> ADP + H+ + 4-Amino-5-phosphomethyl-2-methylpyrimidine in the cytosol. ATP:4-amino-5-hydroxymethyl-2-methylpyrimidine 5-phosphotransferase (EC 2.7.1.49), encoded by SL003B_RS07475.
- ATP + H+ + 4-Amino-5-phosphomethyl-2-methylpyrimidine <-> ADP + 4-Amino-2-methyl-5-diphosphomethylpyrimidine in the cytosol. ATP:4-amino-2-methyl-5-phosphomethylpyrimidine phosphotransferase (EC 2.7.4.7), encoded by SL003B_RS07475.
- 4-Methyl-5--2-phosphoethyl-thiazole + 4-Amino-2-methyl-5-diphosphomethylpyrimidine <-> PPi + Thiamine phosphate in the cytosol. 2-methyl-4-amino-5-hydroxymethylpyrimidine-diphosphate:4-methyl-5-(2-phosphoethyl)-thiazole 2-methyl-4-aminopyridine-5-methenyltransferase (EC 2.5.1.3), encoded by SL003B_RS09180 and SL003B_RS04570.
- ATP + H+ + Thiamine phosphate <-> ADP + TPP in the cytosol. ATP:thiamin-phosphate phosphotransferase (EC 2.7.4.16), encoded by SL003B_RS09725.
- Glycine -> 3 H+ + Iminoglycine in the cytosol. glycine oxidase (EC 1.4.3.19), encoded by SL003B_RS15295.
- Pyruvate + H+ + Glyceraldehyde3-phosphate -> CO2 + 1-deoxy-D-xylulose5-phosphate in the cytosol. 1-Deoxy-D-xylulose-5-phosphate pyruvate-lyase (carboxylating) (EC 2.2.1.7), encoded by SL003B_RS16645.
- ATP + 4-Methyl-5--2-hydroxyethyl-thiazole <-> ADP + H+ + 4-Methyl-5--2-phosphoethyl-thiazole in the cytosol. ATP:4-methyl-5-(2-hydroxyethyl)-thiazole 2-phosphotransferase (EC 2.7.1.50), encoded by SL003B_RS07470.

Genes: SL003B_RS09180, SL003B_RS04570, SL003B_RS07475, SL003B_RS15295, SL003B_RS16645, SL003B_RS07470, SL003B_RS09725